Gut microbiome atlas model msp_0337: Aminobenzoate degradation
Organism: [Eubacterium] sp. 38 16 & CAG:146 (metagenomic species pangenome msp_0337)
4 reactions.
The model file names no subsystems; reactions are grouped by the subsystem or pathway that their identifiers have in BiGG, VMH, KEGG or MetaCyc, so a group may be only a fragment of its pathway.

reaction | equation | compartment | EC | gene rule | PMID
rxn01034: Benzoyl phosphate phosphohydrolase | H2O + Benzoyl phosphate => Phosphate + 2 H+ + Benzoate | cytosol | 3.6.1.7 | - | -
rxn03870: Nitrile aminohydrolase | 2 H2O + Cyanobenzene <=> NH3 + Benzoate | cytosol | 3.5.5.1 | - | -
rxn02166: 4-Nitrophenyl phosphate phosphohydrolase | H2O + 4-Nitrophenyl phosphate => Phosphate + H+ + PNP | cytosol | 3.1.3.1, 3.1.3.2, 3.1.3.41 | - | -
rxn03558: NADPH:p-benzoquinone oxidoreductase | NADPH + H+ + Chinone => NADP + Quinol | cytosol | 1.6.5.6, 1.6.5.2 | - | -